iJB785 (BioModels BIOMD0000001083): Riboflavin metabolism
Organism: an unnamed organism
6 reactions and 4 genes.
The model assigns no subsystems; reactions are grouped by the KEGG pathway of their KEGG reaction, so a group may be only a fragment of its pathway.

reaction | equation | compartment | EC | gene rule | PMID
APRAUR: 5-amino-6-(5-phosphoribosylamino)uracil reductase | 5-Amino-6-(5'-phosphoribosylamino)uracil + H+ + NADPH → 5-Amino-6-(5'-phosphoribitylamino)uracil + NADP+ | cytosol | 1.1.1.193 | - | -
PMDPHT: Pyrimidine phosphatase | 5-Amino-6-(5'-phosphoribitylamino)uracil + H2O ⇌ 4-(1-D-Ribitylamino)-5-aminouracil + Phosphate | cytosol | 3.1.3.104, 3.1.3.- | SYNPCC7942_RS05155 | -
RBFSa: Riboflavin synthase | 4-(1-D-Ribitylamino)-5-aminouracil + 3,4-dihydroxy-2-butanone 4-phosphate → 6,7-Dimethyl-8-(1-D-ribityl)lumazine + 2 H2O + Phosphate | cytosol | 2.5.1.9, 2.5.1.78 | SYNPCC7942_RS11395 | -
DB4PS: 3,4-Dihydroxy-2-butanone-4-phosphate synthase | D-Ribulose 5-phosphate → 3,4-dihydroxy-2-butanone 4-phosphate + Formate + H+ | cytosol | 4.1.99.12 | SYNPCC7942_RS07325 | -
RBFK: Riboflavin kinase | ATP + Riboflavin C17H20N4O6 → ADP + FMN C17H19N4O9P + H+ | cytosol | 2.7.1.26 | SYNPCC7942_RS02505 | -
AFAT: ATP:FMN adenylyltransferase | ATP + FMN C17H19N4O9P + 2 H+ → FAD + Diphosphate | cytosol | 2.7.7.2 | SYNPCC7942_RS02505 | -

Genes: SYNPCC7942_RS05155, SYNPCC7942_RS07325, SYNPCC7942_RS11395, SYNPCC7942_RS02505